L-tyrosine biosynthesis II in Isoalcanivorax pacificus
Subsystem of Alcanivorax-pacificus (paromita98/RECONSTRUCTION-OF-GENOME-SCALE-METABOLIC-MODEL), a genome-scale metabolic model of Isoalcanivorax pacificus. It holds 4 reactions and 1 gene.

1. L-arogenate:NADP+ oxidoreductase (rxn00526_c0), EC 1.3.1.78
   NADP + Pretyrosine -> CO2 + NADPH + L-Tyrosine  (cytosol)

2. Chorismate pyruvatemutase (rxn01256_c0), EC 5.4.99.5
   Chorismate -> Prephenate  (cytosol)

3. L-arogenate:2-oxoglutarate aminotransferase (rxn01270_c0), EC 2.6.1.78
   Oxaloacetate + Pretyrosine <-> L-Aspartate + Prephenate  (cytosol)
   Genes: NZ_CP004387_1_2312459_2313628

4. L-arogenate:2-oxoglutarate aminotransferase (rxn05036_c0), EC 2.6.1.79
   2-Oxoglutarate + Pretyrosine <-> L-Glutamate + Prephenate  (cytosol)
   Genes: NZ_CP004387_1_2312459_2313628